One subsystem of gapfilled_cpd00254_c0 (C-CoMP-STC/GEM-mit1002), a genome-scale metabolic model of an organism or community that the file does not name: 8 reactions and 8 genes.
The model file names no subsystems; reactions are grouped by the subsystem or pathway that their identifiers have in BiGG, VMH, KEGG or MetaCyc, so a group may be only a fragment of its pathway.

- 1-deoxy-D-xylulose5-phosphate + 3-Amino-2-oxopropyl phosphate -> 2 H2O + Phosphate + H+ + Pyridoxine phosphate in the cytosol. pyridoxine 5'-phosphate synthase (EC 2.6.99.2), encoded by 771.
- O2 + Pyridoxine phosphate -> Pyridoxal phosphate + H2O2 in the cytosol. Pyridoxine 5-phosphate:oxygen oxidoreductase (deaminating) (EC 1.4.3.5), encoded by 1672 or 2621.
- H2O + NAD + D-Erythrose4-phosphate -> NADH + 2 H+ + 4-Phosphoerythronate in the cytosol. D-erythrose 4-phosphate:NAD+ oxidoreductase (EC 1.2.1.72), encoded by 840.
- NAD + 4-Phosphoerythronate <-> NADH + H+ + 2-Oxo-3-hydroxy-4-phosphobutanoate in the cytosol. 4-phospho-D-erythronate:NAD+ 2-oxidoreductase (EC 1.1.1.290), encoded by 2447.
- 2-Oxoglutarate + 4-(Phosphonooxy)-threonine <-> L-Glutamate + 2-Oxo-3-hydroxy-4-phosphobutanoate in the cytosol. O-Phospho-4-hydroxy-L-threonine:2-oxoglutarate aminotransferase (EC 2.6.1.52), encoded by 2107.
- H2O + O2 + Pyridoxamine phosphate -> NH3 + Pyridoxal phosphate + H2O2 in the cytosol. Pyridoxamine-5'-phosphate:oxygen oxidoreductase (deaminating) (EC 1.4.3.5), encoded by 1672 or 2621.
- NAD + 4-(Phosphonooxy)-threonine <-> NADH + H+ + 2-Amino-3-oxo-4-phosphonooxybutyrate in the cytosol. NAD-dependent threonine 4-phosphate dehydrogenase (EC 1.1.1.262), encoded by 762.
- H2O + 4-(Phosphonooxy)-threonine -> Phosphate + 4-Hydroxy-L-threonine in the cytosol. O-Phospho-4-hydroxy-L-threonine phospho-lyase (adding water) (EC 4.2.3.1), encoded by 2980.

Genes: 771, 840, 1672, 2621, 762, 2447, 2980, 2107

Subsystem: Vitamin B6 metabolism